One subsystem of GCA_003315195.1 (dienerlab/2026_strain_course), a genome-scale metabolic model of an organism or community that the file does not name: 3 reactions and 1 gene.

1. UDPglucose 4-epimerase, EC 5.1.3.2
   UDP-glucose <=> UDP-galactose  (cytosol)
   Genes: QNRV01000005_1_41
   MetaNetX MNXR105057

2. UDP-N-acetyl-D-glucosamine 4-epimerase, EC 5.1.3.7
   UDP-N-acetylglucosamine <=> UDP-N-acetyl-D-galactosamine  (cytosol)
   Genes: QNRV01000005_1_41
   KEGG R00418; MetaNetX MNXR105027

3. dTDPglucose 4-epimerase, EC 5.1.3.2
   dTDPglucose <=> dTDP-galactose  (cytosol)
   Genes: QNRV01000005_1_41
   KEGG R02984; MetaNetX MNXR107867

Subsystem: UDP-alpha-D-galactose biosynthesis